De Novo Triacylglycerol Biosynthesis TG(24:1(15Z)/20:4(8Z,11Z,14Z,17Z)/18:3(9Z,12Z,15Z)) (SMP0024083, PW024958)

Organism: Homo sapiens
Category: Metabolic

Reactions and transport
1. NADH + Dihydroxyacetone phosphate + Hydrogen Ion => NAD + Glycerol 3-phosphate; catalyst: Glycerol-3-phosphate dehydrogenase [NAD(+)], cytoplasmic (GPD1)
2. Nervonoyl-CoA + Glycerol 3-phosphate => Coenzyme A + LPA(24:1(15Z)/0:0); catalyst: Glycerol-3-phosphate acyltransferase 1, mitochondrial (GPAM)
3. LPA(24:1(15Z)/0:0) + Eicosatetraenoyl-CoA => Coenzyme A + PA(24:1(15Z)/20:4(8Z,11Z,14Z,17Z)); catalyst: 1-acyl-sn-glycerol-3-phosphate acyltransferase alpha (AGPAT1)
4. Water + PA(24:1(15Z)/20:4(8Z,11Z,14Z,17Z)) => Phosphate + DG(24:1(15Z)/20:4(8Z,11Z,14Z,17Z)/0:0); catalyst: Phosphatidate phosphatase LPIN1 (LPIN1)
5. alpha-Linolenoyl-CoA + DG(24:1(15Z)/20:4(8Z,11Z,14Z,17Z)/0:0) => Coenzyme A + TG(24:1(15Z)/20:4(8Z,11Z,14Z,17Z)/18:3(9Z,12Z,15Z)); catalyst: Diacylglycerol O-acyltransferase 1 (DGAT1)

Linked pathways
Glycolysis via Dihydroxyacetone phosphate

Proteins
Glycerol-3-phosphate acyltransferase 1, mitochondrial (GPAM, Q9HCL2); Glycerol-3-phosphate dehydrogenase [NAD(+)], cytoplasmic (GPD1, P21695); 1-acyl-sn-glycerol-3-phosphate acyltransferase alpha (AGPAT1, Q99943); Diacylglycerol O-acyltransferase 1 (DGAT1, O75907); Phosphatidate phosphatase LPIN1 (LPIN1, Q14693)

Metabolites
Coenzyme A; DG(24:1(15Z)/20:4(8Z,11Z,14Z,17Z)/0:0); Dihydroxyacetone phosphate; Eicosatetraenoyl-CoA; Glycerol 3-phosphate; Hydrogen Ion; LPA(24:1(15Z)/0:0); NAD; NADH; Nervonoyl-CoA; PA(24:1(15Z)/20:4(8Z,11Z,14Z,17Z)); Phosphate; TG(24:1(15Z)/20:4(8Z,11Z,14Z,17Z)/18:3(9Z,12Z,15Z)); Water; alpha-Linolenoyl-CoA

Description
A triglyceride (TG, triacylglycerol, TAG, or triacylglyceride) is an ester derived from glycerol and three fatty acids. Triglycerides are the main constituents of body fat in humans and other animals, as well as vegetable fat. They are also present in the blood to enable the bidirectional transference of adipose fat and blood glucose from the liver, and are a major component of human skin oils. (Wikipedia) De novo biosynthesis of triglycerides is also known as the phosphatidic acid pathway, and it is mainly associated with the liver and adipose tissue. All membrane-localized enzymes are coloured dark green in the image. First, dihydroxyacetone phosphate (or glycerone phosphate) from glycolysis is used by the cytosolic enzyme glycerol-3-phosphate dehydrogenase [NAD(+)] to synthesize sn-glycerol 3-phosphate. Second, the mitochondrial outer membrane enzyme glycerol-3-phosphate acyltransferase esterifies an acyl-group to the sn-1 position of sn-glycerol 3-phosphate to form 1-acyl-sn-glycerol 3-phosphate (lysophosphatidic acid or LPA). The next three steps are localized to the endoplasmic reticulum membrane. The enzyme 1-acyl-sn-glycerol-3-phosphate acyltransferase converts LPA into phosphatidic acid (1,2-diacyl-sn-glycerol 3-phosphate) by esterifying an acyl-group to the sn-2 position of the glycerol backbone. Next, magnesium-dependent phosphatidate phosphatase catalyzes the conversion of phosphatidic acid into diacylglycerol. Last, the enzyme diacylglycerol O-acyltransferase synthesizes triacylglycerol from diacylglycerol and a fatty acyl-CoA.

References
PMID 18238778, PMID 21873652, PMID 16214399, PMID 8944226, PMID 24549054, PMID 7772607, PMID 14702039, PMID 17974005